Path2Models BMID000000142570: Retinol metabolism
Organism: Pseudomonas putida (strain DOT-T1E)
2 reactions and 3 genes.
The model assigns no subsystems; reactions are grouped by the KEGG pathway of their KEGG reaction, so a group may be only a fragment of its pathway. Arrows are two-way because the pipeline did not curate directions.

reaction | equation | compartment | EC | gene rule | PMID
retinol:NAD+ oxidoreductase | H(+) + NADH(2-) + retinal ⇌ all-trans-retinol + NAD(+) | intracellular | 1.1.1.1, 1.1.1.105 | T1E_1466 or T1E_4967 or T1E_5518 | -
retinol: NADP+ oxidoreductase | H(+) + retinal + NADPH ⇌ all-trans-retinol + NADP(+) | intracellular | 1.1.1.-, 1.1.1.105, 1.1.1.300 | T1E_1466 or T1E_4967 or T1E_5518 | -

Genes: T1E_1466, T1E_4967, T1E_5518